Model Exported from COBRA Toolbox (emilpaulitz/PCM): Glyoxylate and dicarboxylate metabolism
Organism: an organism or community that the file does not name
8 reactions and 10 genes.

1. isocitrate hydro-lyase (cis-aconitate-forming), EC 4.2.1.3
   Isocitrate ⇌ H2O, water + cis-Aconitate  (chloroplast)
   Genes: ATZin9_2G14970
   KEGG R01900; MetaNetX MNXR191427

2. acetyl-CoA:oxaloacetate C-acetyltransferase (thioester-hydrolysing), EC 2.3.3.1, 2.3.3.3, 2.3.3.5, 2.3.3.16
   H2O, water + [FA0705] CoA 2:0 [Acetyl coenzyme A] + Oxaloacetate → CoA + H+, proton + Citrate  (chloroplast)
   Rhea 16845, 16846; KEGG R00351; MetaNetX MNXR190844

3. L-glutamate:ferredoxin oxidoreductase (transaminating), EC 1.4.7.1
   alpha-Ketoglutarate, 2-Oxoglutarate + Glutamine + 2 H+, proton + 2 Reduced ferredoxin → 2 Glutamate + 2 Oxidized ferredoxin  (chloroplast)
   Genes: ATZin9_2G41300 or ATZin9_5G13010 or ATZin9_5G51920
   KEGG R00021; MetaNetX MNXR100245

4. citrate hydro-lyase (cis-aconitate-forming), EC 4.2.1.3
   Citrate ⇌ H2O, water + cis-Aconitate  (chloroplast)
   Genes: ATZin9_2G14970
   Rhea 10228, 10229; KEGG R01325; MetaNetX MNXR154367

5. 10-formyltetrahydrofolate amidohydrolase, EC 3.5.1.10
   H2O, water + 10-Formyltetrahydrofolate → Formate + H+, proton + 5,6,7,8-Tetrahydrofolate  (chloroplast)
   Genes: GRMZM2G019437_T03.CDS or GRMZM2G155626_T01.CDS or GRMZM2G019437_T01.CDS or GRMZM2G019437_T02.CDS or GRMZM2G168281_T01.CDS
   Rhea 19833, 19834; KEGG R00944; MetaNetX MNXR191095
   Note: Evidence and GPR from Uniprot or BRENDA

6. D-glycerate:NAD+ 2-oxidoreductase, EC 1.1.1.26, 1.1.1.29, 1.1.1.81
   NADH + Hydroxypyruvate → NAD+ + Glycerate  (chloroplast)
   Rhea 17905, 17906; KEGG R01388; MetaNetX MNXR100325
   Note: Imported from aragem model, gpr from Uniprot

7. hydrogen-peroxide:hydrogen-peroxide oxidoreductase, EC 1.11.1.21, 1.11.1.6
   2 Hydrogen peroxide → 2 H2O, water + O2, oxygen  (chloroplast)
   Rhea 20309, 20310; KEGG R00009; MetaNetX MNXR96455
   Note: Imported from aragem model, gpr from Uniprot

8. D-glycerate:NADP+ 2-oxidoreductase, EC 1.1.1.79, 1.1.1.81
   NADPH + Hydroxypyruvate → NADP+ + Glycerate  (chloroplast)
   Genes: At1g17650
   Rhea 18657, 18658; KEGG R01392; MetaNetX MNXR100336
   Note: Imported from aragem model, gpr from Uniprot

Genes: ATZin9_2G41300, ATZin9_5G13010, ATZin9_5G51920, ATZin9_2G14970, At1g17650, GRMZM2G019437_T03.CDS, GRMZM2G155626_T01.CDS, GRMZM2G019437_T01.CDS, GRMZM2G019437_T02.CDS, GRMZM2G168281_T01.CDS